SRR9222132.asm1 (Gibbons-Lab/2021_microbiome_course_data): Amino acids and related molecules
Organism: an organism or community that the file does not name
20 reactions and 15 genes.
The model file names no subsystems; reactions are grouped by the subsystem or pathway that their identifiers have in BiGG, VMH, KEGG or MetaCyc, so a group may be only a fragment of its pathway.

- Acetyl-CoA + H2O + 2,3,4,5-Tetrahydrodipicolinate <-> N Acetyl L 2 amino 6 oxopimelate + CoA in the cytosol. Tetrahydrodipicolinate acetyltransferase (EC 2.3.1.-, 2.3.1.89), encoded by k141_75_34.
- N Acetyl L 2 amino 6 oxopimelate + L-Glutamate -> N6 Acetyl LL 2 6 diaminopimelate + 2-Oxoglutarate in the cytosol. Acetyl L L diaminopimelate aminotransferase, encoded by k141_87_5.
- N6 Acetyl LL 2 6 diaminopimelate + H2O <-> LL-2,6-Diaminoheptanedioate + Acetate in the cytosol. N6 acetyl LL 2 6 diaminoheptanedioate amidohydrolase, encoded by k141_75_33.
- L-Glutamate + 3-(Imidazol-4-yl)-2-oxopropyl phosphate <-> 2-Oxoglutarate + L-Histidinol phosphate in the cytosol. Histidinol phosphate transaminase (EC 2.6.1.9), encoded by k141_74_47 or k141_74_52.
- 2-Oxoglutarate + L Ornithine -> L-Glutamate 5-semialdehyde + L-Glutamate in the cytosol. Ornithine transaminase (EC 2.6.1.13), encoded by k141_86_70.
- N2-Acetyl-L-ornithine + L-Glutamate <-> N-Acetyl-L-glutamate + L Ornithine in the cytosol. Ornithine transacetylase (EC 2.3.1.35), encoded by k141_86_72.
- Carbamoyl phosphate + L Ornithine <-> L-Citrulline + H+ + Phosphate in the cytosol. Ornithine carbamoyltransferase (EC 2.1.3.3), encoded by k141_112_70.
- L-Arginine + H2O -> L Ornithine + Urea in the cytosol. Arginase (EC 3.5.3.1), no gene assigned.
- (R)-2,3-Dihydroxy-3-methylpentanoate -> R 2 Oxo 3 methylpentanoate + H2O in the cytosol. Dihydroxy acid dehydratase  2 3 dihydroxy 3 methylpentanoate, encoded by k141_75_71.
- H2O + L-Isoleucine + NAD+ <-> R 2 Oxo 3 methylpentanoate + H+ + NADH + Ammonium in the cytosol. Isoleucine dehydrogenase (EC 1.4.1.20, 1.4.1.9), no gene assigned.
- L-Glutamine + 5-[(5-phospho-1-deoxyribulos-1-ylamino)methylideneamino]-1-(5-phosphoribosyl)imidazole-4-carboxamide -> 5-Amino-1-(5-Phospho-D-ribosyl)imidazole-4-carboxamide + D-erythro-1-(Imidazol-4-yl)glycerol 3-phosphate + L-Glutamate + H+ in the cytosol. Imidazole glycerol 3 phosphate synthase (EC 2.4.2.-, 4.1.3.-), encoded by k141_74_45 or (k141_74_45 and k141_74_47).
- D-erythro-1-(Imidazol-4-yl)glycerol 3-phosphate -> H2O + 3-(Imidazol-4-yl)-2-oxopropyl phosphate in the cytosol. Imidazoleglycerol phosphate dehydratase (EC 4.2.1.19), encoded by k141_74_48.
- L Methionine S oxide + Reduced thioredoxin -> H2O + L-Methionine + Oxidized thioredoxin in the cytosol. L methionine S oxide reductase  trdrd (EC 1.8.4.13, 1.8.4.14), encoded by k141_70_80.
- Hydrogen peroxide + L-Methionine -> H2O + L methionine R oxide in the cytosol. L methionine R oxide  H2O2, encoded by k141_70_80.
- L methionine R oxide + Reduced thioredoxin -> H2O + L-Methionine + Oxidized thioredoxin in the cytosol. L methionine R oxide reductase  trdrd, encoded by k141_70_80.
- H2O + 1-(5-Phosphoribosyl)-AMP -> 1-(5-Phosphoribosyl)-5-[(5-phosphoribosylamino)methylideneamino]imidazole-4-carboxamide in the cytosol. Phosphoribosyl AMP cyclohydrolase (EC 3.5.4.19), encoded by k141_74_44.
- L-Cysteate + H+ -> CO2 + Taurine in the cytosol. Sulfinoalanine decarboxylase (EC 4.1.1.15, 4.1.1.29), no gene assigned.
- Methanethiol + O-Succinyl-L-homoserine -> H+ + L-Methionine + Succinate in the cytosol. O succinylhomoserine lyase  methanethiol (EC 4.2.99.9), encoded by k141_72_19.
- L-Cysteine + H2O -> Hydrogen sulfide + Ammonium + Pyruvate in the cytosol. Tryptophanase  L cysteine (EC 4.4.1.1, 4.4.1.28, 4.4.1.8), encoded by k141_72_19.
- 2-keto-4-methylthiobutyrate + L-Aspartate -> L-Methionine + Oxaloacetate in the cytosol. 2 keto 4 methylthiobutyrate transamination, encoded by k141_86_74.